Cardiolipin Biosynthesis CL(18:4(6Z,9Z,12Z,15Z)/22:5(4Z,7Z,10Z,13Z,16Z)/14:0/18:0) (SMP0220443)

Organism: Homo sapiens
Category: Metabolite Pathway / Metabolic

Reactions among these elements
1. Dihydroxyacetone phosphate + NADH => Glycerol 3-phosphate + NAD; catalysed by Glycerol-3-phosphate dehydrogenase [NAD(+)], cytoplasmic (GPD1)
2. Stearidonoyl-CoA + Glycerol 3-phosphate => Coenzyme A + LysoPA(18:4(6Z,9Z,12Z,15Z)/0:0); catalysed by Glycerol-3-phosphate acyltransferase (GPAM)
3. LysoPA(18:4(6Z,9Z,12Z,15Z)/0:0) + Osbondoyl-CoA => Coenzyme A + PA(18:4(6Z,9Z,12Z,15Z)/22:5(4Z,7Z,10Z,13Z,16Z)); catalysed by 1-Acyl-sn-glycerol-3-phosphate acyltransferase epsilon

Proteins
Glycerol-3-phosphate dehydrogenase [NAD(+)], cytoplasmic (GPD1, P21695); 1-Acyl-sn-glycerol-3-phosphate acyltransferase epsilon (AGPAT5, Q9NUQ2); Phosphatidate cytidylyltransferase 2 (CDS2, O95674); CDP-diacylglycerol--glycerol-3-phosphate 3-phosphatidyltransferase, mitochondrial (PGS1, Q32NB8); Phosphatidylglycerophosphatase and protein-tyrosine phosphatase 1 (PTPMT1, Q8WUK0); Cardiolipin synthase (CRLS1, Q9UJA2); Glycerol-3-phosphate acyltransferase

Genes in the diagram
GPAM

Metabolites
CDP-DG(14:0/18:0); Coenzyme A; Cytidine monophosphate; Cytidine triphosphate; Dihydroxyacetone phosphate; Glycerol 3-phosphate; Hydrogen Ion; LysoPA(18:4(6Z,9Z,12Z,15Z)/0:0); NAD; NADH; Osbondoyl-CoA; PA(18:4(6Z,9Z,12Z,15Z)/22:5(4Z,7Z,10Z,13Z,16Z)); PG(16:0/16:0); Phosphate; Pyrophosphate; Stearidonoyl-CoA; Water

Summary
Cardiolipin (CL) is an important component of the inner mitochondrial membrane where it constitutes about 20% of the total lipid composition. It is essential for the optimal function of numerous enzymes that are involved in mitochondrial energy metabolism (Wikipedia). Cardiolipin biosynthesis occurs mainly in the mitochondria, but there also exists an alternative synthesis route for CDP-diacylglycerol that takes place in the endoplasmic reticulum. This second route may supplement this pathway. All membrane-localized enzymes are coloured dark green in the image. First, dihydroxyacetone phosphate (or glycerone phosphate) from glycolysis is used by the cytosolic enzyme glycerol-3-phosphate dehydrogenase [NAD(+)] to synthesize sn-glycerol 3-phosphate. Second, the mitochondrial outer membrane enzyme glycerol-3-phosphate acyltransferase esterifies an acyl-group to the sn-1 position of sn-glycerol 3-phosphate to form 1-acyl-sn-glycerol 3-phosphate (lysophosphatidic acid or LPA). Third, the enzyme 1-acyl-sn-glycerol-3-phosphate acyltransferase converts LPA into phosphatidic acid (PA or 1,2-diacyl-sn-glycerol 3-phosphate) by esterifying an acyl-group to the sn-2 position of the glycerol backbone. PA is then transferred to the inner mitochondrial membrane to continue cardiolipin synthesis. Fourth, magnesium-dependent phosphatidate cytidylyltransferase catalyzes the conversion of PA into CDP-diacylglycerol. Fifth, CDP-diacylglycerol--glycerol-3-phosphate 3-phosphatidyltransferase synthesizes phosphatidylglycerophosphate (PGP). Sixth, phosphatidylglycerophosphatase and protein-tyrosine phosphatase dephosphorylates PGP to form phosphatidylglycerol (PG). Last, cardiolipin synthase catalyzes the synthesis of cardiolipin by transferring a phosphatidyl group from a second CDP-diacylglycerol to PG. It requires a divalent metal cation cofactor.

References
PMID 16678169, PMID 21173190, PMID 22409430, PMID 18238778, PMID 16460752, PMID 24549054, PMID 7772607, PMID 14702039, PMID 17974005